Bacterial secretion system - Caulobacter sp. FWC26
KEGG pathway cauf03070
Organism: Caulobacter sp. FWC26 (Prokaryotes > Bacteria > Alphaproteobacteria > Caulobacter)
Projected from a reference pathway through KEGG orthologs, so not all of it need apply to this organism.
Only part of this genome's gene assignments is listed here.
Class: Environmental Information Processing > Membrane transport

Genes:
  gspD (CSW63_21715): general secretion pathway protein D [K02453]
  gspE (CSW63_21710): type II secretion system protein GspE [K02454; EC 7.4.2.8]
  gspF (CSW63_21705): general secretion pathway protein F [K02455]
  gspG (CSW63_21700): general secretion pathway protein G [K02456]
  gspH (CSW63_21695): general secretion pathway protein H [K02457]
  gspI (CSW63_21690): general secretion pathway protein I [K02458]
  gspJ (CSW63_21685): general secretion pathway protein J [K02459]
  gspL (CSW63_21675): general secretion pathway protein L [K02461]
  secA (CSW63_06105): preprotein translocase subunit SecA [K03070; EC 7.4.2.8]
  secB (CSW63_23085): protein-export chaperone SecB [K03071]
  secD (CSW63_10440): preprotein translocase subunit SecD [K03072]
  secE (CSW63_05510): preprotein translocase subunit SecE [K03073]
  secF (CSW63_10445): preprotein translocase subunit SecF [K03074]
  secG (CSW63_11975): preprotein translocase subunit SecG [K03075]
  secY (CSW63_15550): preprotein translocase subunit SecY [K03076]
  CSW63_22630: signal recognition particle protein [K03106; EC 3.6.5.4]
  ftsY (CSW63_22765): signal recognition particle-docking protein FtsY [K03110]
  tatA (CSW63_10390): sec-independent protein translocase protein TatA [K03116]
  tatB (CSW63_10395): sec-independent protein translocase protein TatB [K03117]
  tatC (CSW63_10400): sec-independent protein translocase protein TatC [K03118]
  virB11 (CSW63_01495): P-type DNA transfer ATPase VirB11 [K03196; EC 7.4.2.8]
  virB11 (CSW63_03540): P-type DNA transfer ATPase VirB11 [K03196; EC 7.4.2.8]
  CSW63_01535: VirB4 family type IV secretion/conjugal transfer ATPase [K03199; EC 7.4.2.8]
  CSW63_03560: VirB4 family type IV secretion/conjugal transfer ATPase [K03199; EC 7.4.2.8]
  virB5 (CSW63_01530): type IV secretion system protein VirB5 [K03200]
  virB9 (CSW63_01505): type IV secretion system protein VirB9 [K03204]
  CSW63_03550: type IV secretion system protein VirB9 [K03204]
  CSW63_01490: type IV secretory system conjugative DNA transfer family protein [K03205; EC 7.4.2.8]
  yajC (CSW63_10435): preprotein translocase subunit YajC [K03210]
  yidC (CSW63_19290): membrane protein insertase YidC [K03217]
  CSW63_14180: hypothetical protein [K12340]
  CSW63_14910: channel protein TolC [K12340]
  CSW63_17510: hypothetical protein [K12340]
